Pathway: Microbial metabolism in diverse environments - Herbaspirillum sp. DW155 (part 1 of 3)
KEGG pathway hew01120
Organism: Herbaspirillum sp. DW155 (Prokaryotes > Bacteria > Betaproteobacteria > Herbaspirillum)
The steps and any description are KEGG's general ones. This genome's genes are matched to them by orthology.
Class: Pathway map

Benzoate degradation, benzoate => catechol / methylbenzoate => methylcatechol (module M00551, complete in this genome)
1) Benzoate <=> (1R,6S)-1,6-Dihydroxycyclohexa-2,4-diene-1-carboxylate. Benzoate + NADH + H+ + Oxygen <=> (1R,6S)-1,6-Dihydroxycyclohexa-2,4-diene-1-carboxylate + NAD+ (R05621, EC 1.14.12.10). Catalysed by benzoate/toluate 1,2-dioxygenase subunit alpha: HBDW_11870; benzoate/toluate 1,2-dioxygenase subunit beta: benB (HBDW_11880); benzoate/toluate 1,2-dioxygenase reductase component: HBDW_11890.
2) (1R,6S)-1,6-Dihydroxycyclohexa-2,4-diene-1-carboxylate <=> Catechol. (1R,6S)-1,6-Dihydroxycyclohexa-2,4-diene-1-carboxylate + NAD+ <=> Catechol + NADH + CO2 + H+ (R00813, EC 1.3.1.25). Catalysed by dihydroxycyclohexadiene carboxylate dehydrogenase: HBDW_11900.
3) New starting compound: Toluate <=> cis-1,2-Dihydroxy-4-methylcyclohexa-3,5-diene-1-carboxylate. Toluate + Oxygen + NADH + H+ <=> cis-1,2-Dihydroxy-4-methylcyclohexa-3,5-diene-1-carboxylate + NAD+ (R05290, EC 1.14.12.-). Catalysed by benzoate/toluate 1,2-dioxygenase subunit alpha: HBDW_11870; benzoate/toluate 1,2-dioxygenase subunit beta: benB; benzoate/toluate 1,2-dioxygenase reductase component: HBDW_11890.
4) cis-1,2-Dihydroxy-4-methylcyclohexa-3,5-diene-1-carboxylate <=> 4-Methylcatechol. cis-1,2-Dihydroxy-4-methylcyclohexa-3,5-diene-1-carboxylate + NAD+ <=> 4-Methylcatechol + CO2 + NADH + H+ (R05292, EC 1.3.1.67). Catalysed by dihydroxycyclohexadiene carboxylate dehydrogenase: HBDW_11900.
5) New starting compound: o-Toluate <=> 1,2-Dihydroxy-6-methylcyclohexa-3,5-dienecarboxylate. o-Toluate + Oxygen + NADH + H+ <=> 1,2-Dihydroxy-6-methylcyclohexa-3,5-dienecarboxylate + NAD+ (R05428, EC 1.14.12.-). Catalysed by benzoate/toluate 1,2-dioxygenase subunit alpha: HBDW_11870; benzoate/toluate 1,2-dioxygenase subunit beta: benB; benzoate/toluate 1,2-dioxygenase reductase component: HBDW_11890.
6) 1,2-Dihydroxy-6-methylcyclohexa-3,5-dienecarboxylate <=> 2,3-Dihydroxytoluene. 1,2-Dihydroxy-6-methylcyclohexa-3,5-dienecarboxylate + NAD+ <=> 2,3-Dihydroxytoluene + NADH + CO2 + H+ (R05314, EC 1.3.1.68). Catalysed by dihydroxycyclohexadiene carboxylate dehydrogenase: HBDW_11900.
7) New starting compound: m-Methylbenzoate <=> 1,6-Dihydroxy-5-methylcyclohexa-2,4-dienecarboxylate. m-Methylbenzoate + NADH + Oxygen + H+ <=> 1,6-Dihydroxy-5-methylcyclohexa-2,4-dienecarboxylate + NAD+ (R05665, EC 1.14.12.-). Catalysed by benzoate/toluate 1,2-dioxygenase subunit alpha: HBDW_11870; benzoate/toluate 1,2-dioxygenase subunit beta: benB; benzoate/toluate 1,2-dioxygenase reductase component: HBDW_11890.
8) 1,6-Dihydroxy-5-methylcyclohexa-2,4-dienecarboxylate <=> 2,3-Dihydroxytoluene. 1,6-Dihydroxy-5-methylcyclohexa-2,4-dienecarboxylate + NAD+ <=> 2,3-Dihydroxytoluene + CO2 + NADH + H+ (R05309, EC 1.3.1.-). Catalysed by dihydroxycyclohexadiene carboxylate dehydrogenase: HBDW_11900.

Methylcitrate cycle (module M00982, complete in this genome)
1) Oxaloacetate + Propanoyl-CoA <=> 2-Methylcitrate. 2-Methylcitrate + CoA <=> Propanoyl-CoA + Oxaloacetate + H2O (R00931, EC 2.3.3.5). Catalysed by 2-methylcitrate synthase: prpC (HBDW_32270).
2) 2-Methylcitrate <=> 2-Methyl-trans-aconitate. 2-Methylcitrate <=> 2-Methyl-trans-aconitate + H2O (R11263, EC 4.2.1.117). Catalysed by 2-methylcitrate dehydratase (2-methyl-trans-aconitate forming): acnD (HBDW_22360).
3) 2-Methyl-trans-aconitate <=> (Z)-But-2-ene-1,2,3-tricarboxylate (R11264, EC 5.3.3.-). Catalysed by 2-methylaconitate isomerase: prpF (HBDW_22350).
4) (Z)-But-2-ene-1,2,3-tricarboxylate <=> (2S,3R)-3-Hydroxybutane-1,2,3-tricarboxylate. (2S,3R)-3-Hydroxybutane-1,2,3-tricarboxylate <=> (Z)-But-2-ene-1,2,3-tricarboxylate + H2O (R04425, EC 4.2.1.99). Catalysed by aconitate hydratase A / 2-methylisocitrate dehydratase: acnA (HBDW_31000).
5) (2S,3R)-3-Hydroxybutane-1,2,3-tricarboxylate <=> Succinate. (2S,3R)-3-Hydroxybutane-1,2,3-tricarboxylate <=> Pyruvate + Succinate (R00409, EC 4.1.3.30). Catalysed by isocitrate/methylisocitrate lyase: aceA (HBDW_20490); methylisocitrate lyase: prpB (HBDW_32280).
6) Succinate <=> Fumarate. Quinone + Succinate <=> Hydroquinone + Fumarate (R02164, EC 1.3.5.1). Catalysed by succinate dehydrogenase flavoprotein subunit: sdhA (HBDW_30930); succinate dehydrogenase iron-sulfur subunit: HBDW_30920; succinate dehydrogenase cytochrome b subunit: sdhC (HBDW_30950); succinate dehydrogenase membrane anchor subunit: sdhD (HBDW_30940).
7) Fumarate <=> (S)-Malate. (S)-Malate <=> Fumarate + H2O (R01082, EC 4.2.1.2). Catalysed by fumarate hydratase, class I: HBDW_14350; fumarate hydratase, class II: fumC (HBDW_14080).
8) (S)-Malate <=> Oxaloacetate. (S)-Malate + NAD+ <=> Oxaloacetate + NADH + H+ (R00342, EC 1.1.1.37). Catalysed by malate dehydrogenase: HBDW_30970. Alternatively: (S)-Malate + Quinone <=> Oxaloacetate + Hydroquinone (R00361, EC 1.1.5.4). Catalysed by malate dehydrogenase (quinone): mqo (HBDW_43630).

Pentose phosphate pathway, non-oxidative phase, fructose-6P => ribose-5P (module M00007, complete in this genome)
1) D-Fructose 6-phosphate + D-Glyceraldehyde 3-phosphate <=> D-Erythrose 4-phosphate + D-Xylulose 5-phosphate (R01067, EC 2.2.1.1). Catalysed by transketolase: tkt (HBDW_13150).
2) D-Erythrose 4-phosphate + D-Fructose 6-phosphate <=> Sedoheptulose 7-phosphate + D-Glyceraldehyde 3-phosphate. Sedoheptulose 7-phosphate + D-Glyceraldehyde 3-phosphate <=> D-Erythrose 4-phosphate + D-Fructose 6-phosphate (R08575, EC 2.2.1.2). Catalysed by transaldolase: tal (HBDW_09170).
3) Sedoheptulose 7-phosphate + D-Glyceraldehyde 3-phosphate <=> D-Ribose 5-phosphate + D-Xylulose 5-phosphate (R01641, EC 2.2.1.1). Catalysed by transketolase: tkt.
4) D-Xylulose 5-phosphate <=> D-Ribulose 5-phosphate. D-Ribulose 5-phosphate <=> D-Xylulose 5-phosphate (R01529, EC 5.1.3.1). Catalysed by ribulose-phosphate 3-epimerase: rpe (HBDW_39960).
5) D-Ribulose 5-phosphate <=> D-Ribose 5-phosphate. D-Ribose 5-phosphate <=> D-Ribulose 5-phosphate (R01056, EC 5.3.1.6). Catalysed by ribose 5-phosphate isomerase A: rpiA (HBDW_22300), rpiA (HBDW_35980); ribose 5-phosphate isomerase B: rpiB (HBDW_09150).

Entner-Doudoroff pathway, glucose-6P => glyceraldehyde-3P + pyruvate (module M00008, complete in this genome)
1) beta-D-Glucose 6-phosphate <=> D-Glucono-1,5-lactone 6-phosphate. beta-D-Glucose 6-phosphate + NADP+ <=> D-Glucono-1,5-lactone 6-phosphate + NADPH + H+ (R02736, EC 1.1.1.363, 1.1.1.49). Catalysed by glucose-6-phosphate 1-dehydrogenase: zwf (HBDW_09190).
2) D-Glucono-1,5-lactone 6-phosphate <=> 6-Phospho-D-gluconate. D-Glucono-1,5-lactone 6-phosphate + H2O <=> 6-Phospho-D-gluconate (R02035, EC 3.1.1.31). Catalysed by 6-phosphogluconolactonase: HBDW_32550.
3) 6-Phospho-D-gluconate <=> 2-Dehydro-3-deoxy-6-phospho-D-gluconate. 6-Phospho-D-gluconate <=> 2-Dehydro-3-deoxy-6-phospho-D-gluconate + H2O (R02036, EC 4.2.1.12). Catalysed by phosphogluconate dehydratase: edd (HBDW_09210).
4) 2-Dehydro-3-deoxy-6-phospho-D-gluconate <=> D-Glyceraldehyde 3-phosphate + Pyruvate (R05605, EC 4.1.2.14). Catalysed by 2-dehydro-3-deoxyphosphogluconate aldolase / (4S)-4-hydroxy-2-oxoglutarate aldolase: HBDW_09220.

Catechol ortho-cleavage, catechol => 3-oxoadipate (module M00568, complete in this genome)
1) Catechol <=> cis,cis-Muconate. Catechol + Oxygen <=> cis,cis-Muconate (R00817, EC 1.13.11.1). Catalysed by catechol 1,2-dioxygenase: catA (HBDW_11860), catA (HBDW_37620).
2) cis,cis-Muconate <=> (S)-5-Oxo-2,5-dihydrofuran-2-acetate (R06989, EC 5.5.1.1). Catalysed by muconate cycloisomerase: HBDW_11850, HBDW_37610.
3) (S)-5-Oxo-2,5-dihydrofuran-2-acetate <=> 2-Oxo-2,3-dihydrofuran-5-acetate (R06990, EC 5.3.3.4). Catalysed by muconolactone D-isomerase: catC (HBDW_11830).
4) 2-Oxo-2,3-dihydrofuran-5-acetate <=> 3-Oxoadipate. 2-Oxo-2,3-dihydrofuran-5-acetate + H2O <=> 3-Oxoadipate (R02991, EC 3.1.1.24). Catalysed by 3-oxoadipate enol-lactonase: pcaD (HBDW_11820), pcaD (HBDW_40780).

Dissimilatory nitrate reduction, nitrate => ammonia (module M00530, complete in this genome)
1) Nitrate <=> Nitrite. Nitrite + Acceptor + H2O <=> Nitrate + Reduced acceptor (R00798, EC 1.7.99.-). Catalysed by nitrate reductase / nitrite oxidoreductase, alpha subunit: HBDW_37350; nitrate reductase / nitrite oxidoreductase, beta subunit: narH (HBDW_37360); assimilatory nitrate reductase catalytic subunit: HBDW_29850; nitrate reductase gamma subunit: narI (HBDW_37380). Alternatively: Nitrate + Hydroquinone <=> Nitrite + Quinone + H2O (R09497, EC 1.7.5.1). Catalysed by nitrate reductase / nitrite oxidoreductase, alpha subunit: HBDW_37350; nitrate reductase / nitrite oxidoreductase, beta subunit: narH; nitrate reductase gamma subunit: narI.
2) Nitrite <=> Ammonia. Ammonia + 3 NAD+ + 2 H2O <=> Nitrite + 3 NADH + 3 H+ (R00787, EC 1.7.1.15, 1.7.1.4). Catalysed by nitrite reductase (NADH) large subunit: nirB (HBDW_29820); nitrite reductase (NADH) small subunit: nirD (HBDW_29830); nitrite reductase [NAD(P)H] large subunit: HBDW_29840.

Phosphate acetyltransferase-acetate kinase pathway, acetyl-CoA => acetate (module M00579, complete in this genome)
1) Acetyl-CoA <=> Acetyl phosphate. Acetyl-CoA + Orthophosphate <=> CoA + Acetyl phosphate (R00230, EC 2.3.1.8). Catalysed by phosphate acetyltransferase: HBDW_02250.
2) Acetyl phosphate <=> Acetate. ATP + Acetate <=> ADP + Acetyl phosphate (R00315, EC 2.7.2.1). Catalysed by acetate kinase: HBDW_02260.

Salicylate degradation, salicylate => gentisate (module M00638, complete in this genome)
1) Salicylate <=> 2,5-Dihydroxybenzoate. Salicylate + NADH + Oxygen + H+ <=> 2,5-Dihydroxybenzoate + NAD+ + H2O (R07709, EC 1.14.13.172). Catalysed by naphthalene 1,2-dioxygenase ferredoxin component: HBDW_22700; naphthalene 1,2-dioxygenase ferredoxin reductase component: HBDW_22650; salicylate 5-hydroxylase large subunit: HBDW_22680; salicylate 5-hydroxylase small subunit: HBDW_22690. Alternatively: Salicylate + NADPH + Oxygen + H+ <=> 2,5-Dihydroxybenzoate + NADP+ + H2O (R07710, EC 1.14.13.172). Catalysed by naphthalene 1,2-dioxygenase ferredoxin component: HBDW_22700; naphthalene 1,2-dioxygenase ferredoxin reductase component: HBDW_22650; salicylate 5-hydroxylase large subunit: HBDW_22680; salicylate 5-hydroxylase small subunit: HBDW_22690.

Reductive pentose phosphate cycle (Calvin cycle) (module M00165, partly present)
1) CO2 + D-Ribulose 1,5-bisphosphate <=> 3-Phospho-D-glycerate. Reaction R00024. No gene is listed for this step.
2) 3-Phospho-D-glycerate <=> 3-Phospho-D-glyceroyl phosphate. ATP + 3-Phospho-D-glycerate <=> ADP + 3-Phospho-D-glyceroyl phosphate (R01512, EC 2.7.2.3). Catalysed by phosphoglycerate kinase: HBDW_06520.
3) 3-Phospho-D-glyceroyl phosphate <=> D-Glyceraldehyde 3-phosphate. D-Glyceraldehyde 3-phosphate + Orthophosphate + NAD+ <=> 3-Phospho-D-glyceroyl phosphate + NADH + H+ (R01061, EC 1.2.1.12). Catalysed by glyceraldehyde 3-phosphate dehydrogenase (phosphorylating): gap (HBDW_13170).
4) D-Glyceraldehyde 3-phosphate <=> Glycerone phosphate (R01015, EC 5.3.1.1). Catalysed by triosephosphate isomerase (TIM): tpiA (HBDW_16330).
5) D-Glyceraldehyde 3-phosphate + Glycerone phosphate <=> D-Fructose 1,6-bisphosphate. D-Fructose 1,6-bisphosphate <=> Glycerone phosphate + D-Glyceraldehyde 3-phosphate (R01068, EC 4.1.2.13). Catalysed by fructose-bisphosphate aldolase, class II: fba (HBDW_06540).
6) D-Fructose 1,6-bisphosphate <=> D-Fructose 6-phosphate. D-Fructose 1,6-bisphosphate + H2O <=> D-Fructose 6-phosphate + Orthophosphate (R00762, EC 3.1.3.11). Catalysed by fructose-1,6-bisphosphatase I: HBDW_36560.
7) D-Fructose 6-phosphate + D-Glyceraldehyde 3-phosphate <=> D-Erythrose 4-phosphate + D-Xylulose 5-phosphate. Reaction R01067 (tkt), as in step 1 of module M00007.
8) D-Erythrose 4-phosphate + Glycerone phosphate <=> Sedoheptulose 1,7-bisphosphate. Sedoheptulose 1,7-bisphosphate <=> Glycerone phosphate + D-Erythrose 4-phosphate (R01829, EC 4.1.2.13). Catalysed by fructose-bisphosphate aldolase, class II: fba.
9) From the product of step 7: D-Erythrose 4-phosphate + D-Fructose 6-phosphate <=> Sedoheptulose 7-phosphate + D-Glyceraldehyde 3-phosphate. Reaction R08575 (tal), as in step 2 of module M00007.
10) From the product of step 8: Sedoheptulose 1,7-bisphosphate <=> Sedoheptulose 7-phosphate. Reaction R01845. No gene is listed for this step.
11) Sedoheptulose 7-phosphate + D-Glyceraldehyde 3-phosphate <=> D-Ribose 5-phosphate + D-Xylulose 5-phosphate. Reaction R01641 (tkt), as in step 3 of module M00007.
12) D-Ribose 5-phosphate <=> D-Ribulose 5-phosphate. Reaction R01056 (rpiA, rpiB), as in step 5 of module M00007.
13) From the product of step 11: D-Xylulose 5-phosphate <=> D-Ribulose 5-phosphate. Reaction R01529 (rpe), as in step 4 of module M00007.
14) D-Ribulose 5-phosphate <=> D-Ribulose 1,5-bisphosphate. Reaction R01523. No gene is listed for this step.

Pentose phosphate pathway (Pentose phosphate cycle) (module M00004, partly present)
1) beta-D-Glucose 6-phosphate <=> D-Glucono-1,5-lactone 6-phosphate. Reaction R02736 (zwf), as in step 1 of module M00008. Alternatively: beta-D-Glucose 6-phosphate + NAD+ <=> D-Glucono-1,5-lactone 6-phosphate + NADH + H+ (R10907, EC 1.1.1.363). Catalysed by glucose-6-phosphate 1-dehydrogenase: zwf.
2) D-Glucono-1,5-lactone 6-phosphate <=> 6-Phospho-D-gluconate. Reaction R02035 (HBDW_32550), as in step 2 of module M00008.
3) 6-Phospho-D-gluconate <=> D-Ribulose 5-phosphate. Reaction R01528 or R10221. No gene is listed for this step.
4) D-Ribulose 5-phosphate <=> D-Xylulose 5-phosphate. Reaction R01529 (rpe), as in step 4 of module M00007.
5) From the product of step 3: D-Ribulose 5-phosphate <=> D-Ribose 5-phosphate. Reaction R01056 (rpiA, rpiB), as in step 5 of module M00007.
6) D-Ribose 5-phosphate + D-Xylulose 5-phosphate <=> Sedoheptulose 7-phosphate + D-Glyceraldehyde 3-phosphate. Reaction R01641 (tkt), as in step 3 of module M00007.
7) Sedoheptulose 7-phosphate + D-Glyceraldehyde 3-phosphate <=> D-Erythrose 4-phosphate + D-Fructose 6-phosphate. Reaction R08575 (tal), as in step 2 of module M00007.
8) D-Erythrose 4-phosphate + D-Xylulose 5-phosphate <=> D-Fructose 6-phosphate + D-Glyceraldehyde 3-phosphate. Reaction R01067 (tkt), as in step 1 of module M00007.
9) D-Fructose 6-phosphate <=> alpha-D-Glucose 6-phosphate. alpha-D-Glucose 6-phosphate <=> D-Fructose 6-phosphate (R13199, EC 5.3.1.9). Catalysed by glucose-6-phosphate isomerase: pgi (HBDW_09200).
10) alpha-D-Glucose 6-phosphate <=> beta-D-Glucose 6-phosphate (R02739, EC 5.1.3.15, 5.3.1.9). Catalysed by glucose-6-phosphate 1-epimerase: HBDW_13670; glucose-6-phosphate isomerase: pgi.

Reductive citrate cycle (Arnon-Buchanan cycle) (module M00173, partly present)
1) Acetyl-CoA <=> Pyruvate. Reaction R01196 or R10866. No gene is listed for this step.
2) Pyruvate <=> Phosphoenolpyruvate. ATP + Pyruvate + H2O <=> AMP + Phosphoenolpyruvate + Orthophosphate (R00199, EC 2.7.9.2). Catalysed by pyruvate, water dikinase: ppsA (HBDW_21310).
3) Phosphoenolpyruvate <=> Oxaloacetate. Orthophosphate + Oxaloacetate <=> H2O + Phosphoenolpyruvate + CO2 (R00345, EC 4.1.1.31). Catalysed by phosphoenolpyruvate carboxylase: ppc (HBDW_29990).
4) Oxaloacetate <=> (S)-Malate. Reaction R00342 (HBDW_30970), as in step 8 of module M00982.
5) (S)-Malate <=> Fumarate. Reaction R01082 (HBDW_14350, fumC), as in step 7 of module M00982.
6) Fumarate <=> Succinate. Reaction R02164 (sdhA, HBDW_30920, sdhC, sdhD), as in step 6 of module M00982.
7) Succinate <=> Succinyl-CoA. ATP + Succinate + CoA <=> ADP + Orthophosphate + Succinyl-CoA (R00405, EC 6.2.1.5). Catalysed by succinyl-CoA synthetase alpha subunit: sucD (HBDW_06400); succinyl-CoA synthetase beta subunit: sucC (HBDW_06390).
8) Succinyl-CoA <=> 2-Oxoglutarate. Reaction R01197. No gene is listed for this step.
9) 2-Oxoglutarate <=> Isocitrate. Isocitrate + NADP+ <=> 2-Oxoglutarate + CO2 + NADPH + H+ (R00267, EC 1.1.1.42). Catalysed by isocitrate dehydrogenase: icd (HBDW_12910), HBDW_26960.
10) Isocitrate <=> cis-Aconitate. Isocitrate <=> cis-Aconitate + H2O (R01900, EC 4.2.1.3). Catalysed by aconitate hydratase A / 2-methylisocitrate dehydratase: acnA.
11) cis-Aconitate <=> Citrate. Citrate <=> cis-Aconitate + H2O (R01325, EC 4.2.1.3). Catalysed by aconitate hydratase A / 2-methylisocitrate dehydratase: acnA.
12) Citrate <=> (3S)-Citryl-CoA. Reaction R01322. No gene is listed for this step.
13) (3S)-Citryl-CoA <=> Oxaloacetate + Acetyl-CoA. Reaction R00354. No gene is listed for this step.

Phenylacetate degradation, phenylaxetate => acetyl-CoA/succinyl-CoA (module M00878, partly present)
1) Phenylacetic acid <=> Phenylacetyl-CoA. ATP + Phenylacetic acid + CoA <=> AMP + Diphosphate + Phenylacetyl-CoA (R02539, EC 6.2.1.30). Catalysed by phenylacetate-CoA ligase: paaF (HBDW_42690).
2) Phenylacetyl-CoA <=> 2-(1,2-Epoxy-1,2-dihydrophenyl)acetyl-CoA. Phenylacetyl-CoA + Oxygen + NADPH + H+ <=> 2-(1,2-Epoxy-1,2-dihydrophenyl)acetyl-CoA + H2O + NADP+ (R09838, EC 1.14.13.149). Catalysed by ring-1,2-phenylacetyl-CoA epoxidase subunit PaaA: paaA (HBDW_42610); ring-1,2-phenylacetyl-CoA epoxidase subunit PaaB: paaB (HBDW_42620); ring-1,2-phenylacetyl-CoA epoxidase subunit PaaC: paaC (HBDW_42630); ring-1,2-phenylacetyl-CoA epoxidase subunit PaaD: paaJ (HBDW_42640); ring-1,2-phenylacetyl-CoA epoxidase subunit PaaE: paaK (HBDW_42650).
3) 2-(1,2-Epoxy-1,2-dihydrophenyl)acetyl-CoA <=> 2-Oxepin-2(3H)-ylideneacetyl-CoA (R09837, EC 5.3.3.18). Catalysed by 2-(1,2-epoxy-1,2-dihydrophenyl)acetyl-CoA isomerase: paaG (HBDW_42660).
4) 2-Oxepin-2(3H)-ylideneacetyl-CoA <=> 3-Oxo-5,6-dehydrosuberyl-CoA semialdehyde. 2-Oxepin-2(3H)-ylideneacetyl-CoA + H2O <=> 3-Oxo-5,6-dehydrosuberyl-CoA semialdehyde (R09836, EC 3.3.2.12). Catalysed by oxepin-CoA hydrolase / 3-oxo-5,6-dehydrosuberyl-CoA semialdehyde dehydrogenase: paaZ (HBDW_42570).
5) 3-Oxo-5,6-dehydrosuberyl-CoA semialdehyde <=> 3-Oxo-5,6-dehydrosuberyl-CoA. 3-Oxo-5,6-dehydrosuberyl-CoA semialdehyde + NADP+ + H2O <=> 3-Oxo-5,6-dehydrosuberyl-CoA + NADPH + H+ (R09820, EC 1.2.1.91). Catalysed by oxepin-CoA hydrolase / 3-oxo-5,6-dehydrosuberyl-CoA semialdehyde dehydrogenase: paaZ.
6) 3-Oxo-5,6-dehydrosuberyl-CoA <=> 5-Carboxy-2-pentenoyl-CoA. 3-Oxo-5,6-dehydrosuberyl-CoA + CoA <=> 5-Carboxy-2-pentenoyl-CoA + Acetyl-CoA (R09839, EC 2.3.1.223). Catalysed by 2-(1,2-epoxy-1,2-dihydrophenyl)acetyl-CoA isomerase: paaG.
7) 5-Carboxy-2-pentenoyl-CoA <=> (3S)-3-Hydroxyadipyl-CoA. 5-Carboxy-2-pentenoyl-CoA + H2O <=> (3S)-3-Hydroxyadipyl-CoA (R06942, EC 4.2.1.17). Catalysed by enoyl-CoA hydratase: HBDW_39900.
8) (3S)-3-Hydroxyadipyl-CoA <=> 3-Oxoadipyl-CoA. (3S)-3-Hydroxyadipyl-CoA + NAD+ <=> 3-Oxoadipyl-CoA + NADH + H+ (R06941, EC 1.1.1.157). Catalysed by 3-hydroxybutyryl-CoA dehydrogenase: HBDW_42670.
9) 3-Oxoadipyl-CoA <=> Succinyl-CoA. Succinyl-CoA + Acetyl-CoA <=> CoA + 3-Oxoadipyl-CoA (R00829, EC 2.3.1.16, 2.3.1.174). Catalysed by acetyl-CoA acyltransferase: HBDW_02170, HBDW_09700; 3-oxoadipyl-CoA thiolase: pcaF (HBDW_40900), pcaF (HBDW_42700).

Assimilatory sulfate reduction, sulfate => H2S (module M00176, partly present)
1) Sulfate <=> Adenylyl sulfate. ATP + Sulfate <=> Diphosphate + Adenylyl sulfate (R00529, EC 2.7.7.4). Catalysed by sulfate adenylyltransferase subunit 1: HBDW_32120; sulfate adenylyltransferase subunit 2: cysD (HBDW_32110).
2) Adenylyl sulfate <=> 3'-Phosphoadenylyl sulfate. Reaction R00509. No gene is listed for this step.
3) 3'-Phosphoadenylyl sulfate <=> Sulfite. Thioredoxin + 3'-Phosphoadenylyl sulfate <=> Thioredoxin disulfide + Sulfite + Adenosine 3',5'-bisphosphate (R02021, EC 1.8.4.8). Catalysed by phosphoadenosine phosphosulfate reductase: HBDW_32100.
4) Sulfite <=> Hydrogen sulfide. Hydrogen sulfide + 3 NADP+ + 3 H2O <=> Sulfite + 3 NADPH + 3 H+ (R00858, EC 1.8.1.2). Catalysed by sulfite reductase (NADPH) flavoprotein alpha-component: HBDW_09300, HBDW_15780; sulfite reductase (NADPH) hemoprotein beta-component: HBDW_32080.

Dimethylsulfoniopropionate (DMSP) degradation, demethylation pathway, DMSP => methanethiol (module M00990, partly present)
1) S,S-Dimethyl-beta-propiothetin <=> 3-(Methylthio)propanoate. Reaction R10333. No gene is listed for this step.
2) 3-(Methylthio)propanoate <=> 3-(Methylthio)propanoyl-CoA. ATP + 3-(Methylthio)propanoate + CoA <=> AMP + Diphosphate + 3-(Methylthio)propanoyl-CoA (R10820, EC 6.2.1.44). Catalysed by 3-(methylthio)propionyl---CoA ligase: HBDW_48500.
3) 3-(Methylthio)propanoyl-CoA <=> 3-(Methylthio)acryloyl-CoA. 3-(Methylthio)propanoyl-CoA + Acceptor <=> 3-(Methylthio)acryloyl-CoA + Reduced acceptor (R11130, EC 1.3.99.41). Catalysed by 3-(methylsulfanyl)propanoyl-CoA dehydrogenase: HBDW_02150, HBDW_13990.
4) 3-(Methylthio)acryloyl-CoA <=> Methanethiol + Acetaldehyde. 3-(Methylthio)acryloyl-CoA + 2 H2O <=> Acetaldehyde + Methanethiol + CoA + CO2 (R10936, EC 4.2.1.155). Catalysed by (methylthio)acryloyl-CoA hydratase: HBDW_40960.

Further reactions
Acetyl-CoA <=> Malonyl-CoA. ATP + Acetyl-CoA + HCO3- <=> ADP + Orthophosphate + Malonyl-CoA (R00742, EC 6.4.1.2). Catalysed by acetyl-CoA carboxylase, biotin carboxylase subunit: accC (HBDW_03670), HBDW_42490; acetyl-CoA carboxylase carboxyl transferase subunit alpha: HBDW_17330; acetyl-CoA carboxylase carboxyl transferase subunit beta: accD (HBDW_33920); acetyl-CoA carboxylase biotin carboxyl carrier protein: accB (HBDW_03680), HBDW_42480.
3-Hydroxypropionyl-CoA <=> Propenoyl-CoA. 3-Hydroxypropionyl-CoA <=> Propenoyl-CoA + H2O (R03045, EC 4.2.1.17). Catalysed by enoyl-CoA hydratase: HBDW_39900.
3-Methylfumaryl-CoA <=> (3S)-Citramalyl-CoA. 3-Methylfumaryl-CoA + H2O <=> (3S)-Citramalyl-CoA (R09282, EC 4.2.1.153). Catalysed by 3-methylfumaryl-CoA hydratase: HBDW_29340.
Crotonoyl-CoA <=> (S)-3-Hydroxybutanoyl-CoA. (S)-3-Hydroxybutanoyl-CoA <=> Crotonoyl-CoA + H2O (R03026, EC 4.2.1.17). Catalysed by enoyl-CoA hydratase: HBDW_39900.
(S)-3-Hydroxybutanoyl-CoA <=> Acetoacetyl-CoA. (S)-3-Hydroxybutanoyl-CoA + NAD+ <=> Acetoacetyl-CoA + NADH + H+ (R01975, EC 1.1.1.35). Catalysed by 3-hydroxyacyl-CoA dehydrogenase: HBDW_02160, HBDW_09710.
Acetoacetyl-CoA <=> Acetyl-CoA. 2 Acetyl-CoA <=> CoA + Acetoacetyl-CoA (R00238, EC 2.3.1.16, 2.3.1.9). Catalysed by acetyl-CoA C-acetyltransferase: HBDW_02090, HBDW_39040, HBDW_40980; acetyl-CoA acyltransferase: HBDW_02170, HBDW_09700.
2-Hydroxy-2,4-pentadienoate <=> 4-Hydroxy-2-oxopentanoate. 2-Hydroxy-2,4-pentadienoate + H2O <=> 4-Hydroxy-2-oxopentanoate (R02601, EC 4.2.1.80). Catalysed by 2-oxopent-4-enoate/cis-2-oxohex-4-enoate hydratase: HBDW_03980.
2-Hydroxy-cis-hex-2,4-dienoate <=> 4-Hydroxy-2-oxohexanoic acid. 2-Hydroxy-cis-hex-2,4-dienoate + H2O <=> 4-Hydroxy-2-oxohexanoic acid (R05864, EC 4.2.1.132). Catalysed by 2-oxopent-4-enoate/cis-2-oxohex-4-enoate hydratase: HBDW_03980.
Acetoacetyl-CoA <=> (R)-3-Hydroxybutanoyl-CoA. (R)-3-Hydroxybutanoyl-CoA + NADP+ <=> Acetoacetyl-CoA + NADPH + H+ (R01977, EC 1.1.1.36). Catalysed by acetoacetyl-CoA reductase: HBDW_31210.
Oxaloacetate + Acetyl-CoA <=> Citrate. Citrate + CoA <=> Acetyl-CoA + H2O + Oxaloacetate (R00351, EC 2.3.3.1, 2.3.3.5). Catalysed by citrate synthase: HBDW_26610, gltA (HBDW_30900); 2-methylcitrate synthase: prpC.
Isocitrate <=> Oxalosuccinate. Isocitrate + NADP+ <=> Oxalosuccinate + NADPH + H+ (R01899, EC 1.1.1.42). Catalysed by isocitrate dehydrogenase: icd, HBDW_26960.
Oxalosuccinate <=> 2-Oxoglutarate. Oxalosuccinate <=> 2-Oxoglutarate + CO2 (R00268, EC 1.1.1.42). Catalysed by isocitrate dehydrogenase: icd, HBDW_26960.
2-Oxoglutarate <=> L-Glutamate. L-Glutamate + NADP+ + H2O <=> 2-Oxoglutarate + Ammonia + NADPH + H+ (R00248, EC 1.4.1.13, 1.4.1.3). Catalysed by glutamate dehydrogenase (NAD(P)+): HBDW_39400; glutamate synthase (NADPH) large chain: HBDW_40270; glutamate synthase (NADPH) small chain: HBDW_40260.
5-Oxopentanoate <=> Glutarate. 5-Oxopentanoate + NAD+ + H2O <=> Glutarate + NADH + H+ (R02401, EC 1.2.1.20). Catalysed by succinate-semialdehyde dehydrogenase / glutarate-semialdehyde dehydrogenase: gabD (HBDW_08860), HBDW_09440, HBDW_13390, HBDW_22260, HBDW_25060.
(S)-2-Hydroxyglutarate <=> 2-Oxoglutarate. (S)-2-Hydroxyglutarate + Quinone <=> 2-Oxoglutarate + Hydroquinone (R12217, EC 1.1.5.13). Catalysed by (S)-2-hydroxyglutarate dehydrogenase: lhgO (HBDW_10480).
Glutaryl-CoA <=> Crotonoyl-CoA. Glutaryl-CoA + Electron-transferring flavoprotein <=> Crotonoyl-CoA + Reduced electron-transferring flavoprotein + CO2 (R02488, EC 1.3.8.6). Catalysed by glutaryl-CoA dehydrogenase: HBDW_09650.
Delta1-Piperideine-2-carboxylate <=> L-Pipecolate. L-Pipecolate + NADP+ <=> Delta1-Piperideine-2-carboxylate + NADPH + H+ (R02203, EC 1.5.1.1). Catalysed by 1-piperideine-2-carboxylate/1-pyrroline-2-carboxylate reductase [NAD(P)H]: HBDW_01740.
L-2-Aminoadipate 6-semialdehyde <=> L-2-Aminoadipate (R13037). Catalysed by L-aminoadipate-semialdehyde dehydrogenase: HBDW_07620.
Glycine <=> L-Serine. 5,10-Methylenetetrahydrofolate + Glycine + H2O <=> Tetrahydrofolate + L-Serine (R00945, EC 2.1.2.1). Catalysed by glycine hydroxymethyltransferase: HBDW_10690.
Hydroxypyruvate <=> D-Glycerate. D-Glycerate + NAD+ <=> Hydroxypyruvate + NADH + H+ (R01388, EC 1.1.1.81). Catalysed by glyoxylate/hydroxypyruvate/2-ketogluconate reductase: HBDW_13960, HBDW_15140.
D-Glycerate <=> 2-Phospho-D-glycerate. D-Glycerate + ATP <=> 2-Phospho-D-glycerate + ADP (R08572, EC 2.7.1.165). Catalysed by glycerate 2-kinase: HBDW_18750.
2-Phospho-D-glycerate <=> Phosphoenolpyruvate. 2-Phospho-D-glycerate <=> Phosphoenolpyruvate + H2O (R00658, EC 4.2.1.11). Catalysed by enolase 1/2/3: eno (HBDW_29060).
trans-3-Hydroxycinnamate <=> trans-2,3-Dihydroxycinnamate. trans-3-Hydroxycinnamate + Oxygen + NADH + H+ <=> trans-2,3-Dihydroxycinnamate + H2O + NAD+ (R06787, EC 1.14.13.127). Catalysed by 3-(3-hydroxy-phenyl)propionate hydroxylase: HBDW_05410.
p-Tolualdehyde <=> Toluate. p-Tolualdehyde + NADP+ + H2O <=> Toluate + NADPH + H+ (R05289, EC 1.2.1.28). Catalysed by benzaldehyde dehydrogenase (NAD): HBDW_47190.
2-Methylbenzaldehyde <=> o-Toluate. 2-Methylbenzaldehyde + NADP+ + H2O <=> o-Toluate + NADPH + H+ (R05663, EC 1.2.1.28). Catalysed by benzaldehyde dehydrogenase (NAD): HBDW_47190.
3-Methylbenzaldehyde <=> m-Methylbenzoate. 3-Methylbenzaldehyde + NADP+ + H2O <=> m-Methylbenzoate + NADPH + H+ (R05664, EC 1.2.1.28). Catalysed by benzaldehyde dehydrogenase (NAD): HBDW_47190.
Acetate <=> Acetyl-CoA. ATP + Acetate + CoA <=> AMP + Diphosphate + Acetyl-CoA (R00235, EC 6.2.1.1). Catalysed by acetyl-CoA synthetase: HBDW_00180, acs (HBDW_14370).
10-Formyltetrahydrofolate <=> 5,10-Methenyltetrahydrofolate. 5,10-Methenyltetrahydrofolate + H2O <=> 10-Formyltetrahydrofolate + H+ (R01655, EC 3.5.4.9). Catalysed by methylenetetrahydrofolate dehydrogenase (NADP+) / methenyltetrahydrofolate cyclohydrolase: folD (HBDW_13510).
5,10-Methenyltetrahydrofolate <=> 5,10-Methylenetetrahydrofolate. 5,10-Methylenetetrahydrofolate + NADP+ <=> 5,10-Methenyltetrahydrofolate + NADPH (R01220, EC 1.5.1.5). Catalysed by methylenetetrahydrofolate dehydrogenase (NADP+) / methenyltetrahydrofolate cyclohydrolase: folD.
